A KEGG organism pathway
Organism: Burkholderia sp. HB1 (Prokaryotes > Bacteria > Betaproteobacteria > Burkholderia)
Derived from the reference map by orthology, which does not show that the pathway is active here.

## Reactions
  D-Glucose 1-phosphate => dTDP-glucose. dTTP + D-Glucose 1-phosphate <=> Diphosphate + dTDP-glucose (R02328, EC 2.7.7.24). Catalysed by glucose-1-phosphate thymidylyltransferase: AC233_03235.
  dTDP-glucose => dTDP-4-oxo-6-deoxy-D-glucose. dTDP-glucose <=> dTDP-4-oxo-6-deoxy-D-glucose + H2O (R06513, EC 4.2.1.46). Catalysed by dTDP-glucose 4,6-dehydratase: AC233_03230.

## Compounds on the reference map, across all species
D-Glucose 1-phosphate; dTDP-glucose; dTDP-4-amino-4,6-dideoxy-D-glucose; Acarbose; dTDP-4-oxo-6-deoxy-D-glucose; Validamycin A; 2-epi-5-epi-Valiolone; 2-epi-5-epi-Valiolone 7-phosphate; 5-epi-Valiolone 7-phosphate; 5-epi-Valiolone; 2-Keto-5-epi-valiolone; Valienone; Valienone 7-phosphate; Salbostatin; Cetoniacytone A; Validoxylamine A; alpha-D-Sedoheptulopyranose 7-phosphate; Acarbose 7IV-phosphate; 5-epi-Valiolol 7-phosphate; 1-epi-Valienol 7-phosphate; 1,7-Diphospho-1-epi-valienol; NDP-1-epi-valienol 7-phosphate; dTDP-acarviose-7-phosphate; 1-epi-Valienol 1-phosphate; NDP-1-epi-valienol; Salbostatin 6'-phosphate; Validamine 7-phosphate; Validone 7-phosphate; Validoxylamine A 7'-phosphate; 2-Amino-5-epi-valiolone; 2-Aminovalienone; Cetoniacytone B; Validamycin B; Valienol 1-phosphate; GDP-valienol; Valienol 7-phosphate

Name of this pathway: Acarbose and validamycin biosynthesis - Burkholderia sp. HB1
KEGG pathway buq00525
Class: Metabolism > Biosynthesis of other secondary metabolites

## Related pathways
  Pentose phosphate pathway; Amino sugar and nucleotide sugar metabolism
